One subsystem of Bacillus_thermoamylovorans (opencobra/cobratoolbox), a genome-scale metabolic model of Caldibacillus thermoamylovorans: 18 reactions and 29 genes.

1. aspartate kinase, irreversible
   ATP + L-aspartate(1-) => ADP + 4-Phospho-L-aspartate  (cytosol)
   Genes: (g.239847.CDS.1238 or g.239847.CDS.1043) or g.239847.CDS.40

2. aspartate-semialdehyde dehydrogenase, EC 1.2.1.11
   NADP+ + phosphate + L-Aspartate 4-semialdehyde <=> H+ + NADPH + 4-Phospho-L-aspartate  (cytosol)
   Genes: g.239847.CDS.1474 or g.239847.CDS.1474

3. choline dehydrogenase, EC 1.1.1, 1.1.1.1
   NAD+ + Choline => H+ + NADH + betaine aldehyde  (cytosol)
   Genes: g.239847.CDS.2917 or g.239847.CDS.1744 or g.239847.CDS.2602 or g.239847.CDS.1734 or g.239847.CDS.1223 or g.239847.CDS.3491 or g.239847.CDS.2282

4. L-Serine hydro-lyase (adding homocysteine)
   Hydrogen sulfide + L-serine => H2O + L-cysteine  (cytosol)
   Genes: g.239847.CDS.2050

5. glycine hydroxymethyltransferase, reversible, EC 2.1.2.1
   5,6,7,8-Tetrahydrofolate + L-serine <=> H2O + Glycine + 5,10-Methylenetetrahydrofolate  (cytosol)
   Genes: g.239847.CDS.3559

6. glycine-cleavage complex, EC 1.4.4.2
   H+ + Glycine + Lipoylprotein => CO2 + S-Aminomethyldihydrolipoylprotein  (cytosol)
   Genes: g.239847.CDS.2848 or g.239847.CDS.2222

7. glycine cleavage complex, EC 2.1.2.10
   5,6,7,8-Tetrahydrofolate + S-Aminomethyldihydrolipoylprotein => Ammonium + Dihydrolipolprotein + 5,10-Methylenetetrahydrofolate  (cytosol)
   Genes: (g.239847.CDS.2046 and g.239847.CDS.2269) or g.239847.CDS.807

8. glycine-cleavage complex, EC 1.8.1.4
   NAD+ + Dihydrolipolprotein => H+ + NADH + Lipoylprotein  (cytosol)
   Genes: (g.239847.CDS.2269 and unknown gene) or (g.239847.CDS.2269 and g.239847.CDS.2222 and g.239847.CDS.2848)

9. glycerate dehydrogenase
   H+ + NADH + 3-hydroxypyruvate <=> NAD+ + D-glycerate  (cytosol)
   Genes: g.239847.CDS.2393 or g.239847.CDS.2393 or g.239847.CDS.2393

10. Glycerate dehydrogenase (NADP)
   H+ + NADPH + 3-hydroxypyruvate <=> NADP+ + D-glycerate  (cytosol)
   Genes: g.239847.CDS.2393 or g.239847.CDS.2393

11. homoserine dehydrogenase (NADH)
   NAD+ + L-homoserine <=> H+ + NADH + L-Aspartate 4-semialdehyde  (cytosol)
   Genes: (g.239847.CDS.3096 or g.239847.CDS.1673) or (g.239847.CDS.3096 or g.239847.CDS.1673)

12. homoserine dehydrogenase (NADPH), EC 1.1.1.3
   NADP+ + L-homoserine <=> H+ + NADPH + L-Aspartate 4-semialdehyde  (cytosol)
   Genes: (g.239847.CDS.3096 or g.239847.CDS.1673) or (g.239847.CDS.3096 or g.239847.CDS.1673)

13. homoserine kinase, EC 2.7.1.39
   ATP + L-homoserine => H+ + ADP + O-phosphonato-L-homoserine(2-)  (cytosol)
   Genes: g.239847.CDS.3653

14. threonine synthase, EC 4.2.3.1
   H2O + O-phosphonato-L-homoserine(2-) => phosphate + L-threonine  (cytosol)
   Genes: g.239847.CDS.3402

15. L-threonine deaminase, EC 4.3.1.19
   L-threonine => Ammonium + 2-Oxobutanoate  (cytosol)
   Genes: g.239847.CDS.2564

16. 3-Phospho-D-glycerateNAD+ 2-oxidoreductase
   NAD+ + 3-Phospho-D-glycerate <=> H+ + NADH + 3-phosphonatooxypyruvate(3-)  (cytosol)
   Genes: g.239847.CDS.2557 or g.239847.CDS.1318 or g.239847.CDS.2502

17. phosphoserine transaminase, EC 2.6.1.52
   L-glutamate(1-) + 3-phosphonatooxypyruvate(3-) => 2-Oxoglutarate + O-Phospho-L-serine  (cytosol)
   Genes: g.239847.CDS.2613

18. sarcosine oxidase, EC 1.5.3.1
   H2O + O2 + Sarcosine => formaldehyde + Glycine + Hydrogen peroxide  (cytosol)
   Genes: g.239847.CDS.2290 and unknown gene

Subsystem: Glycine, serine, alanine and threonine metabolism